One subsystem of bigg_universe (cdanielmachado/carveme), a genome-scale metabolic model of an organism or community that the file does not name: 1121 reactions (part 9 of 10).
The model file names no subsystems; reactions are grouped by the subsystem or pathway that their identifiers have in BiGG, VMH, KEGG or MetaCyc, so a group may be only a fragment of its pathway.

899. Phospholipid: diacylglycerol acyltransferase (14:0/20:5(5Z,8Z,11Z,14Z,17Z)/14:0)
   1,2-Diacyl-sn-glycerol(14:0/20:5(5Z,8Z,11Z,14Z,17Z)) + Phosphatidylethanolamine(20:5(5Z,8Z,11Z,14Z,17Z)/14:0) <-> 1-20:5(5Z,8Z,11Z,14Z,17Z)-2-lysophosphatidylethanolamine + Triacylglycerol (14:0/20:5(5Z,8Z,11Z,14Z,17Z)/14:0)  (cytosol)

900. Phospholipid: diacylglycerol acyltransferase (14:0/20:5(5Z,8Z,11Z,14Z,17Z)/16:0)
   1,2-Diacyl-sn-glycerol(14:0/20:5(5Z,8Z,11Z,14Z,17Z)) + Phosphatidylethanolamine(20:5(5Z,8Z,11Z,14Z,17Z)/16:0) <-> 1-20:5(5Z,8Z,11Z,14Z,17Z)-2-lysophosphatidylethanolamine + Triacylglycerol (14:0/20:5(5Z,8Z,11Z,14Z,17Z)/16:0)  (cytosol)

901. Phospholipid: diacylglycerol acyltransferase (14:0/16:1(9Z)/16:1(9Z))
   1,2-Diacyl-sn-glycerol(14:0/16:1(9Z)) + Phosphatidylethanolamine(20:5(5Z,8Z,11Z,14Z,17Z)/16:1(9Z)) <-> 1-20:5(5Z,8Z,11Z,14Z,17Z)-2-lysophosphatidylethanolamine + Triacylglycerol (14:0/16:1(9Z)/16:1(9Z))  (cytosol)

902. Phospholipid: diacylglycerol acyltransferase (14:0/16:1(9Z)/16:0)
   1,2-Diacyl-sn-glycerol(14:0/16:1(9Z)) + Phosphatidylethanolamine(20:5(5Z,8Z,11Z,14Z,17Z)/16:0) <-> 1-20:5(5Z,8Z,11Z,14Z,17Z)-2-lysophosphatidylethanolamine + Triacylglycerol (14:0/16:1(9Z)/16:0)  (cytosol)

903. Phospholipid: diacylglycerol acyltransferase (14:0/14:0/16:1(9Z))
   1,2-Diacyl-sn-glycerol (ditetradecanoyl, n-C14:0) + Phosphatidylethanolamine(20:5(5Z,8Z,11Z,14Z,17Z)/16:1(9Z)) <-> 1-20:5(5Z,8Z,11Z,14Z,17Z)-2-lysophosphatidylethanolamine + Triacylglycerol (14:0/14:0/16:1(9Z))  (cytosol)

904. Phospholipid: diacylglycerol acyltransferase (18:1(9Z)/20:5(5Z,8Z,11Z,14Z,17Z)/22:6(4Z,7Z,10Z,13Z,16Z,19Z))
   1,2-Diacyl-sn-glycerol(18:1(9Z)/20:5(5Z,8Z,11Z,14Z,17Z)) + Phosphatidylethanolamine(20:5(5Z,8Z,11Z,14Z,17Z)/22:6(4Z,7Z,10Z,13Z,16Z,19Z)) <-> 1-20:5(5Z,8Z,11Z,14Z,17Z)-2-lysophosphatidylethanolamine + Triacylglycerol (18:1(9Z)/20:5(5Z,8Z,11Z,14Z,17Z)/22:6(4Z,7Z,10Z,13Z,16Z,19Z))  (cytosol)

905. Phospholipid: diacylglycerol acyltransferase (18:1(9Z)/20:5(5Z,8Z,11Z,14Z,17Z)/20:5(5Z,8Z,11Z,14Z,17Z))
   1,2-Diacyl-sn-glycerol(18:1(9Z)/20:5(5Z,8Z,11Z,14Z,17Z)) + Phosphatidylethanolamine(20:5(5Z,8Z,11Z,14Z,17Z)/20:5(5Z,8Z,11Z,14Z,17Z)) <-> 1-20:5(5Z,8Z,11Z,14Z,17Z)-2-lysophosphatidylethanolamine + Triacylglycerol (18:1(9Z)/20:5(5Z,8Z,11Z,14Z,17Z)/20:5(5Z,8Z,11Z,14Z,17Z))  (cytosol)

906. Phospholipid: diacylglycerol acyltransferase (18:1(9Z)/16:1(9Z)/16:1(9Z))
   1,2-Diacyl-sn-glycerol (1-(9Z)-octadecenoyl,2-(9Z)-hexadecenoyl, 18:1(9Z)/16:1(9Z)) + Phosphatidylethanolamine(20:5(5Z,8Z,11Z,14Z,17Z)/16:1(9Z)) <-> 1-20:5(5Z,8Z,11Z,14Z,17Z)-2-lysophosphatidylethanolamine + Triacylglycerol (18:1(9Z)/16:1(9Z)/16:1(9Z))  (cytosol)

907. Phospholipid: diacylglycerol acyltransferase (18:1(9Z)/16:1(9Z)/18:1(9Z))
   1,2-Diacyl-sn-glycerol (1-(9Z)-octadecenoyl,2-(9Z)-hexadecenoyl, 18:1(9Z)/16:1(9Z)) + Phosphatidylethanolamine(20:5(5Z,8Z,11Z,14Z,17Z)/18:1(9Z)) <-> 1-20:5(5Z,8Z,11Z,14Z,17Z)-2-lysophosphatidylethanolamine + Triacylglycerol (18:1(9Z)/16:1(9Z)/18:1(9Z))  (cytosol)

908. Phospholipid: diacylglycerol acyltransferase (18:1(9Z)/16:0/16:1(9Z))
   1,2-Diacyl-sn-glycerol (1-(9Z)-octadecenoyl,2-hexadecanoyl, 18:1(9Z)/16:0) + Phosphatidylethanolamine(20:5(5Z,8Z,11Z,14Z,17Z)/16:1(9Z)) <-> 1-20:5(5Z,8Z,11Z,14Z,17Z)-2-lysophosphatidylethanolamine + Triacylglycerol (18:1(9Z)/16:0/16:1(9Z))  (cytosol)

909. Phospholipid: diacylglycerol acyltransferase (18:1(9Z)/16:0/16:0)
   1,2-Diacyl-sn-glycerol (1-(9Z)-octadecenoyl,2-hexadecanoyl, 18:1(9Z)/16:0) + Phosphatidylethanolamine(20:5(5Z,8Z,11Z,14Z,17Z)/16:0) <-> 1-20:5(5Z,8Z,11Z,14Z,17Z)-2-lysophosphatidylethanolamine + Triacylglycerol (18:1(9Z)/16:0/16:0)  (cytosol)

910. Phospholipid: diacylglycerol acyltransferase (16:0/20:4(5Z,8Z,11Z,14Z)/16:0)
   1,2-Diacyl-sn-glycerol(16:0/20:4(5Z,8Z,11Z,14Z)) + Phosphatidylethanolamine(20:5(5Z,8Z,11Z,14Z,17Z)/16:0) <-> 1-20:5(5Z,8Z,11Z,14Z,17Z)-2-lysophosphatidylethanolamine + Triacylglycerol (16:0/20:4(5Z,8Z,11Z,14Z)/16:0)  (cytosol)

911. Phospholipid: diacylglycerol acyltransferase (16:0/20:5(5Z,8Z,11Z,14Z,17Z)/20:4(5Z,8Z,11Z,14Z))
   1,2-Diacyl-sn-glycerol(16:0/20:5(5Z,8Z,11Z,14Z,17Z)) + Phosphatidylethanolamine(20:5(5Z,8Z,11Z,14Z,17Z)/20:4(5Z,8Z,11Z,14Z)) <-> 1-20:5(5Z,8Z,11Z,14Z,17Z)-2-lysophosphatidylethanolamine + Triacylglycerol (16:0/20:5(5Z,8Z,11Z,14Z,17Z)/20:4(5Z,8Z,11Z,14Z))  (cytosol)

912. Phospholipid: diacylglycerol acyltransferase (16:0/20:5(5Z,8Z,11Z,14Z,17Z)/22:6(4Z,7Z,10Z,13Z,16Z,19Z))
   1,2-Diacyl-sn-glycerol(16:0/20:5(5Z,8Z,11Z,14Z,17Z)) + Phosphatidylethanolamine(20:5(5Z,8Z,11Z,14Z,17Z)/22:6(4Z,7Z,10Z,13Z,16Z,19Z)) <-> 1-20:5(5Z,8Z,11Z,14Z,17Z)-2-lysophosphatidylethanolamine + Triacylglycerol (16:0/20:5(5Z,8Z,11Z,14Z,17Z)/22:6(4Z,7Z,10Z,13Z,16Z,19Z))  (cytosol)

913. Phospholipid: diacylglycerol acyltransferase (16:0/20:5(5Z,8Z,11Z,14Z,17Z)/20:5(5Z,8Z,11Z,14Z,17Z))
   1,2-Diacyl-sn-glycerol(16:0/20:5(5Z,8Z,11Z,14Z,17Z)) + Phosphatidylethanolamine(20:5(5Z,8Z,11Z,14Z,17Z)/20:5(5Z,8Z,11Z,14Z,17Z)) <-> 1-20:5(5Z,8Z,11Z,14Z,17Z)-2-lysophosphatidylethanolamine + Triacylglycerol (16:0/20:5(5Z,8Z,11Z,14Z,17Z)/20:5(5Z,8Z,11Z,14Z,17Z))  (cytosol)

914. Phospholipid: diacylglycerol acyltransferase (16:0/20:5(5Z,8Z,11Z,14Z,17Z)/18:3(6Z,9Z,12Z))
   1,2-Diacyl-sn-glycerol(16:0/20:5(5Z,8Z,11Z,14Z,17Z)) + Phosphatidylethanolamine(20:5(5Z,8Z,11Z,14Z,17Z)/18:3(6Z,9Z,12Z)) <-> 1-20:5(5Z,8Z,11Z,14Z,17Z)-2-lysophosphatidylethanolamine + Triacylglycerol (16:0/20:5(5Z,8Z,11Z,14Z,17Z)/18:3(6Z,9Z,12Z))  (cytosol)

915. Phospholipid: diacylglycerol acyltransferase (16:0/20:5(5Z,8Z,11Z,14Z,17Z)/18:2(9Z,12Z))
   1,2-Diacyl-sn-glycerol(16:0/20:5(5Z,8Z,11Z,14Z,17Z)) + Phosphatidylethanolamine(20:5(5Z,8Z,11Z,14Z,17Z)/18:2(9Z,12Z)) <-> 1-20:5(5Z,8Z,11Z,14Z,17Z)-2-lysophosphatidylethanolamine + Triacylglycerol (16:0/20:5(5Z,8Z,11Z,14Z,17Z)/18:2(9Z,12Z))  (cytosol)

916. Phospholipid: diacylglycerol acyltransferase (16:0/20:5(5Z,8Z,11Z,14Z,17Z)/16:0)
   1,2-Diacyl-sn-glycerol(16:0/20:5(5Z,8Z,11Z,14Z,17Z)) + Phosphatidylethanolamine(20:5(5Z,8Z,11Z,14Z,17Z)/16:0) <-> 1-20:5(5Z,8Z,11Z,14Z,17Z)-2-lysophosphatidylethanolamine + Triacylglycerol (16:0/20:5(5Z,8Z,11Z,14Z,17Z)/16:0)  (cytosol)

917. Phospholipid: diacylglycerol acyltransferase (16:0/16:1(9Z)/18:3(6Z,9Z,12Z))
   1,2-Diacyl-sn-glycerol(16:0/16:1(9Z)) + Phosphatidylethanolamine(20:5(5Z,8Z,11Z,14Z,17Z)/18:3(6Z,9Z,12Z)) <-> 1-20:5(5Z,8Z,11Z,14Z,17Z)-2-lysophosphatidylethanolamine + Triacylglycerol (16:0/16:1(9Z)/18:3(6Z,9Z,12Z))  (cytosol)

918. Phospholipid: diacylglycerol acyltransferase (16:0/16:1(9Z)/16:1(9Z))
   1,2-Diacyl-sn-glycerol(16:0/16:1(9Z)) + Phosphatidylethanolamine(20:5(5Z,8Z,11Z,14Z,17Z)/16:1(9Z)) <-> 1-20:5(5Z,8Z,11Z,14Z,17Z)-2-lysophosphatidylethanolamine + Triacylglycerol (16:0/16:1(9Z)/16:1(9Z))  (cytosol)

919. Phospholipid: diacylglycerol acyltransferase (16:0/16:1(9Z)/16:0)
   1,2-Diacyl-sn-glycerol(16:0/16:1(9Z)) + Phosphatidylethanolamine(20:5(5Z,8Z,11Z,14Z,17Z)/16:0) <-> 1-20:5(5Z,8Z,11Z,14Z,17Z)-2-lysophosphatidylethanolamine + Triacylglycerol (16:0/16:1(9Z)/16:0)  (cytosol)

920. Phospholipid: diacylglycerol acyltransferase (16:0/14:0/16:0)
   1,2-Diacyl-sn-glycerol(16:0/14:0) + Phosphatidylethanolamine(20:5(5Z,8Z,11Z,14Z,17Z)/16:0) <-> 1-20:5(5Z,8Z,11Z,14Z,17Z)-2-lysophosphatidylethanolamine + Triacylglycerol (16:0/14:0/16:0)  (cytosol)

921. Phospholipid: diacylglycerol acyltransferase (16:0/16:0/18:3(6Z,9Z,12Z))
   1,2-Diacyl-sn-glycerol (dihexadecanoyl, n-C16:0) + Phosphatidylethanolamine(20:5(5Z,8Z,11Z,14Z,17Z)/18:3(6Z,9Z,12Z)) <-> 1-20:5(5Z,8Z,11Z,14Z,17Z)-2-lysophosphatidylethanolamine + Triacylglycerol (16:0/16:0/18:3(6Z,9Z,12Z))  (cytosol)

922. Phospholipid: diacylglycerol acyltransferase (16:0/16:0/18:2(9Z,12Z))
   1,2-Diacyl-sn-glycerol (dihexadecanoyl, n-C16:0) + Phosphatidylethanolamine(20:5(5Z,8Z,11Z,14Z,17Z)/18:2(9Z,12Z)) <-> 1-20:5(5Z,8Z,11Z,14Z,17Z)-2-lysophosphatidylethanolamine + Triacylglycerol (16:0/16:0/18:2(9Z,12Z))  (cytosol)

923. Phospholipid: diacylglycerol acyltransferase (16:0/16:0/18:2(9Z,12Z))
   1,2-Diacyl-sn-glycerol (dihexadecanoyl, n-C16:0) + Phosphatidylethanolamine(22:6(4Z,7Z,10Z,13Z,16Z,19Z)/18:2(9Z,12Z)) <-> 1-22:6(4Z,7Z,10Z,13Z,16Z,19Z)-2-lysophosphatidylethanolamine + Triacylglycerol (16:0/16:0/18:2(9Z,12Z))  (cytosol)

924. Phospholipid: diacylglycerol acyltransferase (22:6(4Z,7Z,10Z,13Z,16Z,19Z)/20:5(5Z,8Z,11Z,14Z,17Z)/20:4(5Z,8Z,11Z,14Z))
   1,2-Diacyl-sn-glycerol(22:6(4Z,7Z,10Z,13Z,16Z,19Z)/20:5(5Z,8Z,11Z,14Z,17Z)) + Phosphatidylethanolamine(22:6(4Z,7Z,10Z,13Z,16Z,19Z)/20:4(5Z,8Z,11Z,14Z)) <-> 1-22:6(4Z,7Z,10Z,13Z,16Z,19Z)-2-lysophosphatidylethanolamine + Triacylglycerol (22:6(4Z,7Z,10Z,13Z,16Z,19Z)/20:5(5Z,8Z,11Z,14Z,17Z)/20:4(5Z,8Z,11Z,14Z))  (cytosol)

925. Phospholipid: diacylglycerol acyltransferase (22:6(4Z,7Z,10Z,13Z,16Z,19Z)/20:5(5Z,8Z,11Z,14Z,17Z)/22:6(4Z,7Z,10Z,13Z,16Z,19Z))
   1,2-Diacyl-sn-glycerol(22:6(4Z,7Z,10Z,13Z,16Z,19Z)/20:5(5Z,8Z,11Z,14Z,17Z)) + Phosphatidylethanolamine(22:6(4Z,7Z,10Z,13Z,16Z,19Z)/22:6(4Z,7Z,10Z,13Z,16Z,19Z)) <-> 1-22:6(4Z,7Z,10Z,13Z,16Z,19Z)-2-lysophosphatidylethanolamine + Triacylglycerol (22:6(4Z,7Z,10Z,13Z,16Z,19Z)/20:5(5Z,8Z,11Z,14Z,17Z)/22:6(4Z,7Z,10Z,13Z,16Z,19Z))  (cytosol)

926. Phospholipid: diacylglycerol acyltransferase (20:5(5Z,8Z,11Z,14Z,17Z)/20:5(5Z,8Z,11Z,14Z,17Z)/20:4(5Z,8Z,11Z,14Z))
   1,2-Diacyl-sn-glycerol(20:5(5Z,8Z,11Z,14Z,17Z)/20:5(5Z,8Z,11Z,14Z,17Z)) + Phosphatidylethanolamine(22:6(4Z,7Z,10Z,13Z,16Z,19Z)/20:4(5Z,8Z,11Z,14Z)) <-> 1-22:6(4Z,7Z,10Z,13Z,16Z,19Z)-2-lysophosphatidylethanolamine + Triacylglycerol (20:5(5Z,8Z,11Z,14Z,17Z)/20:5(5Z,8Z,11Z,14Z,17Z)/20:4(5Z,8Z,11Z,14Z))  (cytosol)

927. Phospholipid: diacylglycerol acyltransferase (20:5(5Z,8Z,11Z,14Z,17Z)/20:5(5Z,8Z,11Z,14Z,17Z)/22:6(4Z,7Z,10Z,13Z,16Z,19Z))
   1,2-Diacyl-sn-glycerol(20:5(5Z,8Z,11Z,14Z,17Z)/20:5(5Z,8Z,11Z,14Z,17Z)) + Phosphatidylethanolamine(22:6(4Z,7Z,10Z,13Z,16Z,19Z)/22:6(4Z,7Z,10Z,13Z,16Z,19Z)) <-> 1-22:6(4Z,7Z,10Z,13Z,16Z,19Z)-2-lysophosphatidylethanolamine + Triacylglycerol (20:5(5Z,8Z,11Z,14Z,17Z)/20:5(5Z,8Z,11Z,14Z,17Z)/22:6(4Z,7Z,10Z,13Z,16Z,19Z))  (cytosol)

928. Phospholipid: diacylglycerol acyltransferase (20:5(5Z,8Z,11Z,14Z,17Z)/20:5(5Z,8Z,11Z,14Z,17Z)/20:5(5Z,8Z,11Z,14Z,17Z))
   1,2-Diacyl-sn-glycerol(20:5(5Z,8Z,11Z,14Z,17Z)/20:5(5Z,8Z,11Z,14Z,17Z)) + Phosphatidylethanolamine(22:6(4Z,7Z,10Z,13Z,16Z,19Z)/20:5(5Z,8Z,11Z,14Z,17Z)) <-> 1-22:6(4Z,7Z,10Z,13Z,16Z,19Z)-2-lysophosphatidylethanolamine + Triacylglycerol (20:5(5Z,8Z,11Z,14Z,17Z)/20:5(5Z,8Z,11Z,14Z,17Z)/20:5(5Z,8Z,11Z,14Z,17Z))  (cytosol)

929. Phospholipid: diacylglycerol acyltransferase (20:5(5Z,8Z,11Z,14Z,17Z)/20:5(5Z,8Z,11Z,14Z,17Z)/18:3(6Z,9Z,12Z))
   1,2-Diacyl-sn-glycerol(20:5(5Z,8Z,11Z,14Z,17Z)/20:5(5Z,8Z,11Z,14Z,17Z)) + Phosphatidylethanolamine(22:6(4Z,7Z,10Z,13Z,16Z,19Z)/18:3(6Z,9Z,12Z)) <-> 1-22:6(4Z,7Z,10Z,13Z,16Z,19Z)-2-lysophosphatidylethanolamine + Triacylglycerol (20:5(5Z,8Z,11Z,14Z,17Z)/20:5(5Z,8Z,11Z,14Z,17Z)/18:3(6Z,9Z,12Z))  (cytosol)

930. Phospholipid: diacylglycerol acyltransferase (20:5(5Z,8Z,11Z,14Z,17Z)/20:5(5Z,8Z,11Z,14Z,17Z)/18:2(9Z,12Z))
   1,2-Diacyl-sn-glycerol(20:5(5Z,8Z,11Z,14Z,17Z)/20:5(5Z,8Z,11Z,14Z,17Z)) + Phosphatidylethanolamine(22:6(4Z,7Z,10Z,13Z,16Z,19Z)/18:2(9Z,12Z)) <-> 1-22:6(4Z,7Z,10Z,13Z,16Z,19Z)-2-lysophosphatidylethanolamine + Triacylglycerol (20:5(5Z,8Z,11Z,14Z,17Z)/20:5(5Z,8Z,11Z,14Z,17Z)/18:2(9Z,12Z))  (cytosol)

931. Phospholipid: diacylglycerol acyltransferase (20:5(5Z,8Z,11Z,14Z,17Z)/20:5(5Z,8Z,11Z,14Z,17Z)/16:0)
   1,2-Diacyl-sn-glycerol(20:5(5Z,8Z,11Z,14Z,17Z)/20:5(5Z,8Z,11Z,14Z,17Z)) + Phosphatidylethanolamine(22:6(4Z,7Z,10Z,13Z,16Z,19Z)/16:0) <-> 1-22:6(4Z,7Z,10Z,13Z,16Z,19Z)-2-lysophosphatidylethanolamine + Triacylglycerol (20:5(5Z,8Z,11Z,14Z,17Z)/20:5(5Z,8Z,11Z,14Z,17Z)/16:0)  (cytosol)

932. Phospholipid: diacylglycerol acyltransferase (16:1(9Z)/20:4(5Z,8Z,11Z,14Z)/20:4(5Z,8Z,11Z,14Z))
   1,2-Diacyl-sn-glycerol(16:1(9Z)/20:4(5Z,8Z,11Z,14Z)) + Phosphatidylethanolamine(22:6(4Z,7Z,10Z,13Z,16Z,19Z)/20:4(5Z,8Z,11Z,14Z)) <-> 1-22:6(4Z,7Z,10Z,13Z,16Z,19Z)-2-lysophosphatidylethanolamine + Triacylglycerol (16:1(9Z)/20:4(5Z,8Z,11Z,14Z)/20:4(5Z,8Z,11Z,14Z))  (cytosol)

933. Phospholipid: diacylglycerol acyltransferase (16:1(9Z)/20:4(5Z,8Z,11Z,14Z)/16:1(9Z))
   1,2-Diacyl-sn-glycerol(16:1(9Z)/20:4(5Z,8Z,11Z,14Z)) + Phosphatidylethanolamine(22:6(4Z,7Z,10Z,13Z,16Z,19Z)/16:1(9Z)) <-> 1-22:6(4Z,7Z,10Z,13Z,16Z,19Z)-2-lysophosphatidylethanolamine + Triacylglycerol (16:1(9Z)/20:4(5Z,8Z,11Z,14Z)/16:1(9Z))  (cytosol)

934. Phospholipid: diacylglycerol acyltransferase (16:1(9Z)/20:4(5Z,8Z,11Z,14Z)/16:0)
   1,2-Diacyl-sn-glycerol(16:1(9Z)/20:4(5Z,8Z,11Z,14Z)) + Phosphatidylethanolamine(22:6(4Z,7Z,10Z,13Z,16Z,19Z)/16:0) <-> 1-22:6(4Z,7Z,10Z,13Z,16Z,19Z)-2-lysophosphatidylethanolamine + Triacylglycerol (16:1(9Z)/20:4(5Z,8Z,11Z,14Z)/16:0)  (cytosol)

935. Phospholipid: diacylglycerol acyltransferase (16:1(9Z)/20:5(5Z,8Z,11Z,14Z,17Z)/20:4(5Z,8Z,11Z,14Z))
   1,2-Diacyl-sn-glycerol(16:1(9Z)/20:5(5Z,8Z,11Z,14Z,17Z)) + Phosphatidylethanolamine(22:6(4Z,7Z,10Z,13Z,16Z,19Z)/20:4(5Z,8Z,11Z,14Z)) <-> 1-22:6(4Z,7Z,10Z,13Z,16Z,19Z)-2-lysophosphatidylethanolamine + Triacylglycerol (16:1(9Z)/20:5(5Z,8Z,11Z,14Z,17Z)/20:4(5Z,8Z,11Z,14Z))  (cytosol)

936. Phospholipid: diacylglycerol acyltransferase (16:1(9Z)/20:5(5Z,8Z,11Z,14Z,17Z)/22:6(4Z,7Z,10Z,13Z,16Z,19Z))
   1,2-Diacyl-sn-glycerol(16:1(9Z)/20:5(5Z,8Z,11Z,14Z,17Z)) + Phosphatidylethanolamine(22:6(4Z,7Z,10Z,13Z,16Z,19Z)/22:6(4Z,7Z,10Z,13Z,16Z,19Z)) <-> 1-22:6(4Z,7Z,10Z,13Z,16Z,19Z)-2-lysophosphatidylethanolamine + Triacylglycerol (16:1(9Z)/20:5(5Z,8Z,11Z,14Z,17Z)/22:6(4Z,7Z,10Z,13Z,16Z,19Z))  (cytosol)

937. Phospholipid: diacylglycerol acyltransferase (16:1(9Z)/20:5(5Z,8Z,11Z,14Z,17Z)/20:5(5Z,8Z,11Z,14Z,17Z))
   1,2-Diacyl-sn-glycerol(16:1(9Z)/20:5(5Z,8Z,11Z,14Z,17Z)) + Phosphatidylethanolamine(22:6(4Z,7Z,10Z,13Z,16Z,19Z)/20:5(5Z,8Z,11Z,14Z,17Z)) <-> 1-22:6(4Z,7Z,10Z,13Z,16Z,19Z)-2-lysophosphatidylethanolamine + Triacylglycerol (16:1(9Z)/20:5(5Z,8Z,11Z,14Z,17Z)/20:5(5Z,8Z,11Z,14Z,17Z))  (cytosol)

938. Phospholipid: diacylglycerol acyltransferase (16:1(9Z)/20:5(5Z,8Z,11Z,14Z,17Z)/18:3(6Z,9Z,12Z))
   1,2-Diacyl-sn-glycerol(16:1(9Z)/20:5(5Z,8Z,11Z,14Z,17Z)) + Phosphatidylethanolamine(22:6(4Z,7Z,10Z,13Z,16Z,19Z)/18:3(6Z,9Z,12Z)) <-> 1-22:6(4Z,7Z,10Z,13Z,16Z,19Z)-2-lysophosphatidylethanolamine + Triacylglycerol (16:1(9Z)/20:5(5Z,8Z,11Z,14Z,17Z)/18:3(6Z,9Z,12Z))  (cytosol)

939. Phospholipid: diacylglycerol acyltransferase (16:1(9Z)/20:5(5Z,8Z,11Z,14Z,17Z)/16:1(9Z))
   1,2-Diacyl-sn-glycerol(16:1(9Z)/20:5(5Z,8Z,11Z,14Z,17Z)) + Phosphatidylethanolamine(22:6(4Z,7Z,10Z,13Z,16Z,19Z)/16:1(9Z)) <-> 1-22:6(4Z,7Z,10Z,13Z,16Z,19Z)-2-lysophosphatidylethanolamine + Triacylglycerol (16:1(9Z)/20:5(5Z,8Z,11Z,14Z,17Z)/16:1(9Z))  (cytosol)

940. Phospholipid: diacylglycerol acyltransferase (16:1(9Z)/20:5(5Z,8Z,11Z,14Z,17Z)/18:2(9Z,12Z))
   1,2-Diacyl-sn-glycerol(16:1(9Z)/20:5(5Z,8Z,11Z,14Z,17Z)) + Phosphatidylethanolamine(22:6(4Z,7Z,10Z,13Z,16Z,19Z)/18:2(9Z,12Z)) <-> 1-22:6(4Z,7Z,10Z,13Z,16Z,19Z)-2-lysophosphatidylethanolamine + Triacylglycerol (16:1(9Z)/20:5(5Z,8Z,11Z,14Z,17Z)/18:2(9Z,12Z))  (cytosol)

941. Phospholipid: diacylglycerol acyltransferase (16:1(9Z)/20:5(5Z,8Z,11Z,14Z,17Z)/18:1(9Z))
   1,2-Diacyl-sn-glycerol(16:1(9Z)/20:5(5Z,8Z,11Z,14Z,17Z)) + Phosphatidylethanolamine(22:6(4Z,7Z,10Z,13Z,16Z,19Z)/18:1(9Z)) <-> 1-22:6(4Z,7Z,10Z,13Z,16Z,19Z)-2-lysophosphatidylethanolamine + Triacylglycerol (16:1(9Z)/20:5(5Z,8Z,11Z,14Z,17Z)/18:1(9Z))  (cytosol)

942. Phospholipid: diacylglycerol acyltransferase (16:1(9Z)/20:5(5Z,8Z,11Z,14Z,17Z)/16:0)
   1,2-Diacyl-sn-glycerol(16:1(9Z)/20:5(5Z,8Z,11Z,14Z,17Z)) + Phosphatidylethanolamine(22:6(4Z,7Z,10Z,13Z,16Z,19Z)/16:0) <-> 1-22:6(4Z,7Z,10Z,13Z,16Z,19Z)-2-lysophosphatidylethanolamine + Triacylglycerol (16:1(9Z)/20:5(5Z,8Z,11Z,14Z,17Z)/16:0)  (cytosol)

943. Phospholipid: diacylglycerol acyltransferase (16:1(9Z)/16:1(9Z)/18:3(6Z,9Z,12Z))
   1,2-Diacyl-sn-glycerol (dihexadec-9-enoyl, n-C16:1) + Phosphatidylethanolamine(22:6(4Z,7Z,10Z,13Z,16Z,19Z)/18:3(6Z,9Z,12Z)) <-> 1-22:6(4Z,7Z,10Z,13Z,16Z,19Z)-2-lysophosphatidylethanolamine + Triacylglycerol (16:1(9Z)/16:1(9Z)/18:3(6Z,9Z,12Z))  (cytosol)

944. Phospholipid: diacylglycerol acyltransferase (16:1(9Z)/16:1(9Z)/16:1(9Z))
   1,2-Diacyl-sn-glycerol (dihexadec-9-enoyl, n-C16:1) + Phosphatidylethanolamine(22:6(4Z,7Z,10Z,13Z,16Z,19Z)/16:1(9Z)) <-> 1-22:6(4Z,7Z,10Z,13Z,16Z,19Z)-2-lysophosphatidylethanolamine + Triacylglycerol (16:1(9Z)/16:1(9Z)/16:1(9Z))  (cytosol)

945. Phospholipid: diacylglycerol acyltransferase (16:1(9Z)/16:1(9Z)/18:2(9Z,12Z))
   1,2-Diacyl-sn-glycerol (dihexadec-9-enoyl, n-C16:1) + Phosphatidylethanolamine(22:6(4Z,7Z,10Z,13Z,16Z,19Z)/18:2(9Z,12Z)) <-> 1-22:6(4Z,7Z,10Z,13Z,16Z,19Z)-2-lysophosphatidylethanolamine + Triacylglycerol (16:1(9Z)/16:1(9Z)/18:2(9Z,12Z))  (cytosol)

946. Phospholipid: diacylglycerol acyltransferase (16:1(9Z)/14:0/18:3(6Z,9Z,12Z))
   1,2-Diacyl-sn-glycerol(16:1(9Z)/14:0) + Phosphatidylethanolamine(22:6(4Z,7Z,10Z,13Z,16Z,19Z)/18:3(6Z,9Z,12Z)) <-> 1-22:6(4Z,7Z,10Z,13Z,16Z,19Z)-2-lysophosphatidylethanolamine + Triacylglycerol (16:1(9Z)/14:0/18:3(6Z,9Z,12Z))  (cytosol)

947. Phospholipid: diacylglycerol acyltransferase (16:1(9Z)/14:0/16:1(9Z))
   1,2-Diacyl-sn-glycerol(16:1(9Z)/14:0) + Phosphatidylethanolamine(22:6(4Z,7Z,10Z,13Z,16Z,19Z)/16:1(9Z)) <-> 1-22:6(4Z,7Z,10Z,13Z,16Z,19Z)-2-lysophosphatidylethanolamine + Triacylglycerol (16:1(9Z)/14:0/16:1(9Z))  (cytosol)

948. Phospholipid: diacylglycerol acyltransferase (16:1(9Z)/14:0/18:2(9Z,12Z))
   1,2-Diacyl-sn-glycerol(16:1(9Z)/14:0) + Phosphatidylethanolamine(22:6(4Z,7Z,10Z,13Z,16Z,19Z)/18:2(9Z,12Z)) <-> 1-22:6(4Z,7Z,10Z,13Z,16Z,19Z)-2-lysophosphatidylethanolamine + Triacylglycerol (16:1(9Z)/14:0/18:2(9Z,12Z))  (cytosol)

949. Phospholipid: diacylglycerol acyltransferase (16:1(9Z)/14:0/16:0)
   1,2-Diacyl-sn-glycerol(16:1(9Z)/14:0) + Phosphatidylethanolamine(22:6(4Z,7Z,10Z,13Z,16Z,19Z)/16:0) <-> 1-22:6(4Z,7Z,10Z,13Z,16Z,19Z)-2-lysophosphatidylethanolamine + Triacylglycerol (16:1(9Z)/14:0/16:0)  (cytosol)

950. Phospholipid: diacylglycerol acyltransferase (16:1(9Z)/16:0/20:5(5Z,8Z,11Z,14Z,17Z))
   1,2-Diacyl-sn-glycerol(16:1(9Z)/16:0) + Phosphatidylethanolamine(22:6(4Z,7Z,10Z,13Z,16Z,19Z)/20:5(5Z,8Z,11Z,14Z,17Z)) <-> 1-22:6(4Z,7Z,10Z,13Z,16Z,19Z)-2-lysophosphatidylethanolamine + Triacylglycerol (16:1(9Z)/16:0/20:5(5Z,8Z,11Z,14Z,17Z))  (cytosol)

951. Phospholipid: diacylglycerol acyltransferase (16:1(9Z)/16:0/18:2(9Z,12Z))
   1,2-Diacyl-sn-glycerol(16:1(9Z)/16:0) + Phosphatidylethanolamine(22:6(4Z,7Z,10Z,13Z,16Z,19Z)/18:2(9Z,12Z)) <-> 1-22:6(4Z,7Z,10Z,13Z,16Z,19Z)-2-lysophosphatidylethanolamine + Triacylglycerol (16:1(9Z)/16:0/18:2(9Z,12Z))  (cytosol)

952. Phospholipid: diacylglycerol acyltransferase (16:1(9Z)/16:0/16:0)
   1,2-Diacyl-sn-glycerol(16:1(9Z)/16:0) + Phosphatidylethanolamine(22:6(4Z,7Z,10Z,13Z,16Z,19Z)/16:0) <-> 1-22:6(4Z,7Z,10Z,13Z,16Z,19Z)-2-lysophosphatidylethanolamine + Triacylglycerol (16:1(9Z)/16:0/16:0)  (cytosol)

953. Phospholipid: diacylglycerol acyltransferase (18:2(9Z,12Z)/20:5(5Z,8Z,11Z,14Z,17Z)/20:4(5Z,8Z,11Z,14Z))
   1,2-Diacyl-sn-glycerol(18:2(9Z,12Z)/20:5(5Z,8Z,11Z,14Z,17Z)) + Phosphatidylethanolamine(22:6(4Z,7Z,10Z,13Z,16Z,19Z)/20:4(5Z,8Z,11Z,14Z)) <-> 1-22:6(4Z,7Z,10Z,13Z,16Z,19Z)-2-lysophosphatidylethanolamine + Triacylglycerol (18:2(9Z,12Z)/20:5(5Z,8Z,11Z,14Z,17Z)/20:4(5Z,8Z,11Z,14Z))  (cytosol)

954. Phospholipid: diacylglycerol acyltransferase (18:2(9Z,12Z)/20:5(5Z,8Z,11Z,14Z,17Z)/18:3(6Z,9Z,12Z))
   1,2-Diacyl-sn-glycerol(18:2(9Z,12Z)/20:5(5Z,8Z,11Z,14Z,17Z)) + Phosphatidylethanolamine(22:6(4Z,7Z,10Z,13Z,16Z,19Z)/18:3(6Z,9Z,12Z)) <-> 1-22:6(4Z,7Z,10Z,13Z,16Z,19Z)-2-lysophosphatidylethanolamine + Triacylglycerol (18:2(9Z,12Z)/20:5(5Z,8Z,11Z,14Z,17Z)/18:3(6Z,9Z,12Z))  (cytosol)

955. Phospholipid: diacylglycerol acyltransferase (18:2(9Z,12Z)/20:5(5Z,8Z,11Z,14Z,17Z)/18:2(9Z,12Z))
   1,2-Diacyl-sn-glycerol(18:2(9Z,12Z)/20:5(5Z,8Z,11Z,14Z,17Z)) + Phosphatidylethanolamine(22:6(4Z,7Z,10Z,13Z,16Z,19Z)/18:2(9Z,12Z)) <-> 1-22:6(4Z,7Z,10Z,13Z,16Z,19Z)-2-lysophosphatidylethanolamine + Triacylglycerol (18:2(9Z,12Z)/20:5(5Z,8Z,11Z,14Z,17Z)/18:2(9Z,12Z))  (cytosol)

956. Phospholipid: diacylglycerol acyltransferase (18:2(9Z,12Z)/16:0/16:1(9Z))
   1,2-Diacyl-sn-glycerol(18:2(9Z,12Z)/16:0) + Phosphatidylethanolamine(22:6(4Z,7Z,10Z,13Z,16Z,19Z)/16:1(9Z)) <-> 1-22:6(4Z,7Z,10Z,13Z,16Z,19Z)-2-lysophosphatidylethanolamine + Triacylglycerol (18:2(9Z,12Z)/16:0/16:1(9Z))  (cytosol)

957. Phospholipid: diacylglycerol acyltransferase (14:0/20:4(5Z,8Z,11Z,14Z)/16:1(9Z))
   1,2-Diacyl-sn-glycerol(14:0/20:4(5Z,8Z,11Z,14Z)) + Phosphatidylethanolamine(22:6(4Z,7Z,10Z,13Z,16Z,19Z)/16:1(9Z)) <-> 1-22:6(4Z,7Z,10Z,13Z,16Z,19Z)-2-lysophosphatidylethanolamine + Triacylglycerol (14:0/20:4(5Z,8Z,11Z,14Z)/16:1(9Z))  (cytosol)

958. Phospholipid: diacylglycerol acyltransferase (14:0/20:5(5Z,8Z,11Z,14Z,17Z)/20:4(5Z,8Z,11Z,14Z))
   1,2-Diacyl-sn-glycerol(14:0/20:5(5Z,8Z,11Z,14Z,17Z)) + Phosphatidylethanolamine(22:6(4Z,7Z,10Z,13Z,16Z,19Z)/20:4(5Z,8Z,11Z,14Z)) <-> 1-22:6(4Z,7Z,10Z,13Z,16Z,19Z)-2-lysophosphatidylethanolamine + Triacylglycerol (14:0/20:5(5Z,8Z,11Z,14Z,17Z)/20:4(5Z,8Z,11Z,14Z))  (cytosol)

959. Phospholipid: diacylglycerol acyltransferase (14:0/20:5(5Z,8Z,11Z,14Z,17Z)/22:6(4Z,7Z,10Z,13Z,16Z,19Z))
   1,2-Diacyl-sn-glycerol(14:0/20:5(5Z,8Z,11Z,14Z,17Z)) + Phosphatidylethanolamine(22:6(4Z,7Z,10Z,13Z,16Z,19Z)/22:6(4Z,7Z,10Z,13Z,16Z,19Z)) <-> 1-22:6(4Z,7Z,10Z,13Z,16Z,19Z)-2-lysophosphatidylethanolamine + Triacylglycerol (14:0/20:5(5Z,8Z,11Z,14Z,17Z)/22:6(4Z,7Z,10Z,13Z,16Z,19Z))  (cytosol)

960. Phospholipid: diacylglycerol acyltransferase (14:0/20:5(5Z,8Z,11Z,14Z,17Z)/20:5(5Z,8Z,11Z,14Z,17Z))
   1,2-Diacyl-sn-glycerol(14:0/20:5(5Z,8Z,11Z,14Z,17Z)) + Phosphatidylethanolamine(22:6(4Z,7Z,10Z,13Z,16Z,19Z)/20:5(5Z,8Z,11Z,14Z,17Z)) <-> 1-22:6(4Z,7Z,10Z,13Z,16Z,19Z)-2-lysophosphatidylethanolamine + Triacylglycerol (14:0/20:5(5Z,8Z,11Z,14Z,17Z)/20:5(5Z,8Z,11Z,14Z,17Z))  (cytosol)

961. Phospholipid: diacylglycerol acyltransferase (14:0/20:5(5Z,8Z,11Z,14Z,17Z)/18:3(6Z,9Z,12Z))
   1,2-Diacyl-sn-glycerol(14:0/20:5(5Z,8Z,11Z,14Z,17Z)) + Phosphatidylethanolamine(22:6(4Z,7Z,10Z,13Z,16Z,19Z)/18:3(6Z,9Z,12Z)) <-> 1-22:6(4Z,7Z,10Z,13Z,16Z,19Z)-2-lysophosphatidylethanolamine + Triacylglycerol (14:0/20:5(5Z,8Z,11Z,14Z,17Z)/18:3(6Z,9Z,12Z))  (cytosol)

962. Phospholipid: diacylglycerol acyltransferase (14:0/20:5(5Z,8Z,11Z,14Z,17Z)/16:1(9Z))
   1,2-Diacyl-sn-glycerol(14:0/20:5(5Z,8Z,11Z,14Z,17Z)) + Phosphatidylethanolamine(22:6(4Z,7Z,10Z,13Z,16Z,19Z)/16:1(9Z)) <-> 1-22:6(4Z,7Z,10Z,13Z,16Z,19Z)-2-lysophosphatidylethanolamine + Triacylglycerol (14:0/20:5(5Z,8Z,11Z,14Z,17Z)/16:1(9Z))  (cytosol)

963. Phospholipid: diacylglycerol acyltransferase (14:0/20:5(5Z,8Z,11Z,14Z,17Z)/18:2(9Z,12Z))
   1,2-Diacyl-sn-glycerol(14:0/20:5(5Z,8Z,11Z,14Z,17Z)) + Phosphatidylethanolamine(22:6(4Z,7Z,10Z,13Z,16Z,19Z)/18:2(9Z,12Z)) <-> 1-22:6(4Z,7Z,10Z,13Z,16Z,19Z)-2-lysophosphatidylethanolamine + Triacylglycerol (14:0/20:5(5Z,8Z,11Z,14Z,17Z)/18:2(9Z,12Z))  (cytosol)

964. Phospholipid: diacylglycerol acyltransferase (14:0/20:5(5Z,8Z,11Z,14Z,17Z)/14:0)
   1,2-Diacyl-sn-glycerol(14:0/20:5(5Z,8Z,11Z,14Z,17Z)) + Phosphatidylethanolamine(22:6(4Z,7Z,10Z,13Z,16Z,19Z)/14:0) <-> 1-22:6(4Z,7Z,10Z,13Z,16Z,19Z)-2-lysophosphatidylethanolamine + Triacylglycerol (14:0/20:5(5Z,8Z,11Z,14Z,17Z)/14:0)  (cytosol)

965. Phospholipid: diacylglycerol acyltransferase (14:0/20:5(5Z,8Z,11Z,14Z,17Z)/16:0)
   1,2-Diacyl-sn-glycerol(14:0/20:5(5Z,8Z,11Z,14Z,17Z)) + Phosphatidylethanolamine(22:6(4Z,7Z,10Z,13Z,16Z,19Z)/16:0) <-> 1-22:6(4Z,7Z,10Z,13Z,16Z,19Z)-2-lysophosphatidylethanolamine + Triacylglycerol (14:0/20:5(5Z,8Z,11Z,14Z,17Z)/16:0)  (cytosol)

966. Phospholipid: diacylglycerol acyltransferase (14:0/16:1(9Z)/16:1(9Z))
   1,2-Diacyl-sn-glycerol(14:0/16:1(9Z)) + Phosphatidylethanolamine(22:6(4Z,7Z,10Z,13Z,16Z,19Z)/16:1(9Z)) <-> 1-22:6(4Z,7Z,10Z,13Z,16Z,19Z)-2-lysophosphatidylethanolamine + Triacylglycerol (14:0/16:1(9Z)/16:1(9Z))  (cytosol)

967. Phospholipid: diacylglycerol acyltransferase (14:0/16:1(9Z)/16:0)
   1,2-Diacyl-sn-glycerol(14:0/16:1(9Z)) + Phosphatidylethanolamine(22:6(4Z,7Z,10Z,13Z,16Z,19Z)/16:0) <-> 1-22:6(4Z,7Z,10Z,13Z,16Z,19Z)-2-lysophosphatidylethanolamine + Triacylglycerol (14:0/16:1(9Z)/16:0)  (cytosol)

968. Phospholipid: diacylglycerol acyltransferase (14:0/14:0/16:1(9Z))
   1,2-Diacyl-sn-glycerol (ditetradecanoyl, n-C14:0) + Phosphatidylethanolamine(22:6(4Z,7Z,10Z,13Z,16Z,19Z)/16:1(9Z)) <-> 1-22:6(4Z,7Z,10Z,13Z,16Z,19Z)-2-lysophosphatidylethanolamine + Triacylglycerol (14:0/14:0/16:1(9Z))  (cytosol)

969. Phospholipid: diacylglycerol acyltransferase (18:1(9Z)/20:5(5Z,8Z,11Z,14Z,17Z)/22:6(4Z,7Z,10Z,13Z,16Z,19Z))
   1,2-Diacyl-sn-glycerol(18:1(9Z)/20:5(5Z,8Z,11Z,14Z,17Z)) + Phosphatidylethanolamine(22:6(4Z,7Z,10Z,13Z,16Z,19Z)/22:6(4Z,7Z,10Z,13Z,16Z,19Z)) <-> 1-22:6(4Z,7Z,10Z,13Z,16Z,19Z)-2-lysophosphatidylethanolamine + Triacylglycerol (18:1(9Z)/20:5(5Z,8Z,11Z,14Z,17Z)/22:6(4Z,7Z,10Z,13Z,16Z,19Z))  (cytosol)

970. Phospholipid: diacylglycerol acyltransferase (18:1(9Z)/20:5(5Z,8Z,11Z,14Z,17Z)/20:5(5Z,8Z,11Z,14Z,17Z))
   1,2-Diacyl-sn-glycerol(18:1(9Z)/20:5(5Z,8Z,11Z,14Z,17Z)) + Phosphatidylethanolamine(22:6(4Z,7Z,10Z,13Z,16Z,19Z)/20:5(5Z,8Z,11Z,14Z,17Z)) <-> 1-22:6(4Z,7Z,10Z,13Z,16Z,19Z)-2-lysophosphatidylethanolamine + Triacylglycerol (18:1(9Z)/20:5(5Z,8Z,11Z,14Z,17Z)/20:5(5Z,8Z,11Z,14Z,17Z))  (cytosol)

971. Phospholipid: diacylglycerol acyltransferase (18:1(9Z)/16:1(9Z)/16:1(9Z))
   1,2-Diacyl-sn-glycerol (1-(9Z)-octadecenoyl,2-(9Z)-hexadecenoyl, 18:1(9Z)/16:1(9Z)) + Phosphatidylethanolamine(22:6(4Z,7Z,10Z,13Z,16Z,19Z)/16:1(9Z)) <-> 1-22:6(4Z,7Z,10Z,13Z,16Z,19Z)-2-lysophosphatidylethanolamine + Triacylglycerol (18:1(9Z)/16:1(9Z)/16:1(9Z))  (cytosol)

972. Phospholipid: diacylglycerol acyltransferase (18:1(9Z)/16:1(9Z)/18:1(9Z))
   1,2-Diacyl-sn-glycerol (1-(9Z)-octadecenoyl,2-(9Z)-hexadecenoyl, 18:1(9Z)/16:1(9Z)) + Phosphatidylethanolamine(22:6(4Z,7Z,10Z,13Z,16Z,19Z)/18:1(9Z)) <-> 1-22:6(4Z,7Z,10Z,13Z,16Z,19Z)-2-lysophosphatidylethanolamine + Triacylglycerol (18:1(9Z)/16:1(9Z)/18:1(9Z))  (cytosol)

973. Phospholipid: diacylglycerol acyltransferase (18:1(9Z)/16:0/16:1(9Z))
   1,2-Diacyl-sn-glycerol (1-(9Z)-octadecenoyl,2-hexadecanoyl, 18:1(9Z)/16:0) + Phosphatidylethanolamine(22:6(4Z,7Z,10Z,13Z,16Z,19Z)/16:1(9Z)) <-> 1-22:6(4Z,7Z,10Z,13Z,16Z,19Z)-2-lysophosphatidylethanolamine + Triacylglycerol (18:1(9Z)/16:0/16:1(9Z))  (cytosol)

974. Phospholipid: diacylglycerol acyltransferase (18:1(9Z)/16:0/16:0)
   1,2-Diacyl-sn-glycerol (1-(9Z)-octadecenoyl,2-hexadecanoyl, 18:1(9Z)/16:0) + Phosphatidylethanolamine(22:6(4Z,7Z,10Z,13Z,16Z,19Z)/16:0) <-> 1-22:6(4Z,7Z,10Z,13Z,16Z,19Z)-2-lysophosphatidylethanolamine + Triacylglycerol (18:1(9Z)/16:0/16:0)  (cytosol)

975. Phospholipid: diacylglycerol acyltransferase (16:0/20:4(5Z,8Z,11Z,14Z)/16:0)
   1,2-Diacyl-sn-glycerol(16:0/20:4(5Z,8Z,11Z,14Z)) + Phosphatidylethanolamine(22:6(4Z,7Z,10Z,13Z,16Z,19Z)/16:0) <-> 1-22:6(4Z,7Z,10Z,13Z,16Z,19Z)-2-lysophosphatidylethanolamine + Triacylglycerol (16:0/20:4(5Z,8Z,11Z,14Z)/16:0)  (cytosol)

976. Phospholipid: diacylglycerol acyltransferase (16:0/20:5(5Z,8Z,11Z,14Z,17Z)/20:4(5Z,8Z,11Z,14Z))
   1,2-Diacyl-sn-glycerol(16:0/20:5(5Z,8Z,11Z,14Z,17Z)) + Phosphatidylethanolamine(22:6(4Z,7Z,10Z,13Z,16Z,19Z)/20:4(5Z,8Z,11Z,14Z)) <-> 1-22:6(4Z,7Z,10Z,13Z,16Z,19Z)-2-lysophosphatidylethanolamine + Triacylglycerol (16:0/20:5(5Z,8Z,11Z,14Z,17Z)/20:4(5Z,8Z,11Z,14Z))  (cytosol)

977. Phospholipid: diacylglycerol acyltransferase (16:0/20:5(5Z,8Z,11Z,14Z,17Z)/22:6(4Z,7Z,10Z,13Z,16Z,19Z))
   1,2-Diacyl-sn-glycerol(16:0/20:5(5Z,8Z,11Z,14Z,17Z)) + Phosphatidylethanolamine(22:6(4Z,7Z,10Z,13Z,16Z,19Z)/22:6(4Z,7Z,10Z,13Z,16Z,19Z)) <-> 1-22:6(4Z,7Z,10Z,13Z,16Z,19Z)-2-lysophosphatidylethanolamine + Triacylglycerol (16:0/20:5(5Z,8Z,11Z,14Z,17Z)/22:6(4Z,7Z,10Z,13Z,16Z,19Z))  (cytosol)

978. Phospholipid: diacylglycerol acyltransferase (16:0/20:5(5Z,8Z,11Z,14Z,17Z)/20:5(5Z,8Z,11Z,14Z,17Z))
   1,2-Diacyl-sn-glycerol(16:0/20:5(5Z,8Z,11Z,14Z,17Z)) + Phosphatidylethanolamine(22:6(4Z,7Z,10Z,13Z,16Z,19Z)/20:5(5Z,8Z,11Z,14Z,17Z)) <-> 1-22:6(4Z,7Z,10Z,13Z,16Z,19Z)-2-lysophosphatidylethanolamine + Triacylglycerol (16:0/20:5(5Z,8Z,11Z,14Z,17Z)/20:5(5Z,8Z,11Z,14Z,17Z))  (cytosol)

979. Phospholipid: diacylglycerol acyltransferase (16:0/20:5(5Z,8Z,11Z,14Z,17Z)/18:3(6Z,9Z,12Z))
   1,2-Diacyl-sn-glycerol(16:0/20:5(5Z,8Z,11Z,14Z,17Z)) + Phosphatidylethanolamine(22:6(4Z,7Z,10Z,13Z,16Z,19Z)/18:3(6Z,9Z,12Z)) <-> 1-22:6(4Z,7Z,10Z,13Z,16Z,19Z)-2-lysophosphatidylethanolamine + Triacylglycerol (16:0/20:5(5Z,8Z,11Z,14Z,17Z)/18:3(6Z,9Z,12Z))  (cytosol)

980. Phospholipid: diacylglycerol acyltransferase (16:0/20:5(5Z,8Z,11Z,14Z,17Z)/18:2(9Z,12Z))
   1,2-Diacyl-sn-glycerol(16:0/20:5(5Z,8Z,11Z,14Z,17Z)) + Phosphatidylethanolamine(22:6(4Z,7Z,10Z,13Z,16Z,19Z)/18:2(9Z,12Z)) <-> 1-22:6(4Z,7Z,10Z,13Z,16Z,19Z)-2-lysophosphatidylethanolamine + Triacylglycerol (16:0/20:5(5Z,8Z,11Z,14Z,17Z)/18:2(9Z,12Z))  (cytosol)

981. Phospholipid: diacylglycerol acyltransferase (16:0/20:5(5Z,8Z,11Z,14Z,17Z)/16:0)
   1,2-Diacyl-sn-glycerol(16:0/20:5(5Z,8Z,11Z,14Z,17Z)) + Phosphatidylethanolamine(22:6(4Z,7Z,10Z,13Z,16Z,19Z)/16:0) <-> 1-22:6(4Z,7Z,10Z,13Z,16Z,19Z)-2-lysophosphatidylethanolamine + Triacylglycerol (16:0/20:5(5Z,8Z,11Z,14Z,17Z)/16:0)  (cytosol)

982. Phospholipid: diacylglycerol acyltransferase (16:0/16:1(9Z)/18:3(6Z,9Z,12Z))
   1,2-Diacyl-sn-glycerol(16:0/16:1(9Z)) + Phosphatidylethanolamine(22:6(4Z,7Z,10Z,13Z,16Z,19Z)/18:3(6Z,9Z,12Z)) <-> 1-22:6(4Z,7Z,10Z,13Z,16Z,19Z)-2-lysophosphatidylethanolamine + Triacylglycerol (16:0/16:1(9Z)/18:3(6Z,9Z,12Z))  (cytosol)

983. Phospholipid: diacylglycerol acyltransferase (16:0/16:1(9Z)/16:1(9Z))
   1,2-Diacyl-sn-glycerol(16:0/16:1(9Z)) + Phosphatidylethanolamine(22:6(4Z,7Z,10Z,13Z,16Z,19Z)/16:1(9Z)) <-> 1-22:6(4Z,7Z,10Z,13Z,16Z,19Z)-2-lysophosphatidylethanolamine + Triacylglycerol (16:0/16:1(9Z)/16:1(9Z))  (cytosol)

984. Phospholipid: diacylglycerol acyltransferase (16:0/16:1(9Z)/16:0)
   1,2-Diacyl-sn-glycerol(16:0/16:1(9Z)) + Phosphatidylethanolamine(22:6(4Z,7Z,10Z,13Z,16Z,19Z)/16:0) <-> 1-22:6(4Z,7Z,10Z,13Z,16Z,19Z)-2-lysophosphatidylethanolamine + Triacylglycerol (16:0/16:1(9Z)/16:0)  (cytosol)

985. Phospholipid: diacylglycerol acyltransferase (16:0/14:0/16:0)
   1,2-Diacyl-sn-glycerol(16:0/14:0) + Phosphatidylethanolamine(22:6(4Z,7Z,10Z,13Z,16Z,19Z)/16:0) <-> 1-22:6(4Z,7Z,10Z,13Z,16Z,19Z)-2-lysophosphatidylethanolamine + Triacylglycerol (16:0/14:0/16:0)  (cytosol)

986. Phospholipid: diacylglycerol acyltransferase (16:0/16:0/18:3(6Z,9Z,12Z))
   1,2-Diacyl-sn-glycerol (dihexadecanoyl, n-C16:0) + Phosphatidylethanolamine(22:6(4Z,7Z,10Z,13Z,16Z,19Z)/18:3(6Z,9Z,12Z)) <-> 1-22:6(4Z,7Z,10Z,13Z,16Z,19Z)-2-lysophosphatidylethanolamine + Triacylglycerol (16:0/16:0/18:3(6Z,9Z,12Z))  (cytosol)

987. Phospholipid: diacylglycerol acyltransferase (16:0/16:0/16:0)
   1,2-Diacyl-sn-glycerol (dihexadecanoyl, n-C16:0) + Phosphatidylethanolamine(22:6(4Z,7Z,10Z,13Z,16Z,19Z)/16:0) <-> 1-22:6(4Z,7Z,10Z,13Z,16Z,19Z)-2-lysophosphatidylethanolamine + Triacylglycerol (16:0/16:0/16:0)  (cytosol)

988. Phospholipid: diacylglycerol acyltransferase (16:0/16:0/16:0)
   1,2-Diacyl-sn-glycerol (dihexadecanoyl, n-C16:0) + Phosphatidylethanolamine(14:0/16:0) <-> 1-Acyl-sn-glycero-3-phosphoethanolamine (n-C14:0) + Triacylglycerol (16:0/16:0/16:0)  (cytosol)

989. Phospholipid: diacylglycerol acyltransferase (22:6(4Z,7Z,10Z,13Z,16Z,19Z)/20:5(5Z,8Z,11Z,14Z,17Z)/20:4(5Z,8Z,11Z,14Z))
   1,2-Diacyl-sn-glycerol(22:6(4Z,7Z,10Z,13Z,16Z,19Z)/20:5(5Z,8Z,11Z,14Z,17Z)) + Phosphatidylethanolamine(14:0/20:4(5Z,8Z,11Z,14Z)) <-> 1-Acyl-sn-glycero-3-phosphoethanolamine (n-C14:0) + Triacylglycerol (22:6(4Z,7Z,10Z,13Z,16Z,19Z)/20:5(5Z,8Z,11Z,14Z,17Z)/20:4(5Z,8Z,11Z,14Z))  (cytosol)

990. Phospholipid: diacylglycerol acyltransferase (22:6(4Z,7Z,10Z,13Z,16Z,19Z)/20:5(5Z,8Z,11Z,14Z,17Z)/22:6(4Z,7Z,10Z,13Z,16Z,19Z))
   1,2-Diacyl-sn-glycerol(22:6(4Z,7Z,10Z,13Z,16Z,19Z)/20:5(5Z,8Z,11Z,14Z,17Z)) + Phosphatidylethanolamine(14:0/22:6(4Z,7Z,10Z,13Z,16Z,19Z)) <-> 1-Acyl-sn-glycero-3-phosphoethanolamine (n-C14:0) + Triacylglycerol (22:6(4Z,7Z,10Z,13Z,16Z,19Z)/20:5(5Z,8Z,11Z,14Z,17Z)/22:6(4Z,7Z,10Z,13Z,16Z,19Z))  (cytosol)

991. Phospholipid: diacylglycerol acyltransferase (20:5(5Z,8Z,11Z,14Z,17Z)/20:5(5Z,8Z,11Z,14Z,17Z)/20:4(5Z,8Z,11Z,14Z))
   1,2-Diacyl-sn-glycerol(20:5(5Z,8Z,11Z,14Z,17Z)/20:5(5Z,8Z,11Z,14Z,17Z)) + Phosphatidylethanolamine(14:0/20:4(5Z,8Z,11Z,14Z)) <-> 1-Acyl-sn-glycero-3-phosphoethanolamine (n-C14:0) + Triacylglycerol (20:5(5Z,8Z,11Z,14Z,17Z)/20:5(5Z,8Z,11Z,14Z,17Z)/20:4(5Z,8Z,11Z,14Z))  (cytosol)

992. Phospholipid: diacylglycerol acyltransferase (20:5(5Z,8Z,11Z,14Z,17Z)/20:5(5Z,8Z,11Z,14Z,17Z)/22:6(4Z,7Z,10Z,13Z,16Z,19Z))
   1,2-Diacyl-sn-glycerol(20:5(5Z,8Z,11Z,14Z,17Z)/20:5(5Z,8Z,11Z,14Z,17Z)) + Phosphatidylethanolamine(14:0/22:6(4Z,7Z,10Z,13Z,16Z,19Z)) <-> 1-Acyl-sn-glycero-3-phosphoethanolamine (n-C14:0) + Triacylglycerol (20:5(5Z,8Z,11Z,14Z,17Z)/20:5(5Z,8Z,11Z,14Z,17Z)/22:6(4Z,7Z,10Z,13Z,16Z,19Z))  (cytosol)

993. Phospholipid: diacylglycerol acyltransferase (20:5(5Z,8Z,11Z,14Z,17Z)/20:5(5Z,8Z,11Z,14Z,17Z)/20:5(5Z,8Z,11Z,14Z,17Z))
   1,2-Diacyl-sn-glycerol(20:5(5Z,8Z,11Z,14Z,17Z)/20:5(5Z,8Z,11Z,14Z,17Z)) + Phosphatidylethanolamine(14:0/20:5(5Z,8Z,11Z,14Z,17Z)) <-> 1-Acyl-sn-glycero-3-phosphoethanolamine (n-C14:0) + Triacylglycerol (20:5(5Z,8Z,11Z,14Z,17Z)/20:5(5Z,8Z,11Z,14Z,17Z)/20:5(5Z,8Z,11Z,14Z,17Z))  (cytosol)

994. Phospholipid: diacylglycerol acyltransferase (20:5(5Z,8Z,11Z,14Z,17Z)/20:5(5Z,8Z,11Z,14Z,17Z)/18:3(6Z,9Z,12Z))
   1,2-Diacyl-sn-glycerol(20:5(5Z,8Z,11Z,14Z,17Z)/20:5(5Z,8Z,11Z,14Z,17Z)) + Phosphatidylethanolamine(14:0/18:3(6Z,9Z,12Z)) <-> 1-Acyl-sn-glycero-3-phosphoethanolamine (n-C14:0) + Triacylglycerol (20:5(5Z,8Z,11Z,14Z,17Z)/20:5(5Z,8Z,11Z,14Z,17Z)/18:3(6Z,9Z,12Z))  (cytosol)

995. Phospholipid: diacylglycerol acyltransferase (20:5(5Z,8Z,11Z,14Z,17Z)/20:5(5Z,8Z,11Z,14Z,17Z)/18:2(9Z,12Z))
   1,2-Diacyl-sn-glycerol(20:5(5Z,8Z,11Z,14Z,17Z)/20:5(5Z,8Z,11Z,14Z,17Z)) + Phosphatidylethanolamine(14:0/18:2(9Z,12Z)) <-> 1-Acyl-sn-glycero-3-phosphoethanolamine (n-C14:0) + Triacylglycerol (20:5(5Z,8Z,11Z,14Z,17Z)/20:5(5Z,8Z,11Z,14Z,17Z)/18:2(9Z,12Z))  (cytosol)

996. Phospholipid: diacylglycerol acyltransferase (20:5(5Z,8Z,11Z,14Z,17Z)/20:5(5Z,8Z,11Z,14Z,17Z)/16:0)
   1,2-Diacyl-sn-glycerol(20:5(5Z,8Z,11Z,14Z,17Z)/20:5(5Z,8Z,11Z,14Z,17Z)) + Phosphatidylethanolamine(14:0/16:0) <-> 1-Acyl-sn-glycero-3-phosphoethanolamine (n-C14:0) + Triacylglycerol (20:5(5Z,8Z,11Z,14Z,17Z)/20:5(5Z,8Z,11Z,14Z,17Z)/16:0)  (cytosol)

997. Phospholipid: diacylglycerol acyltransferase (16:1(9Z)/20:4(5Z,8Z,11Z,14Z)/20:4(5Z,8Z,11Z,14Z))
   1,2-Diacyl-sn-glycerol(16:1(9Z)/20:4(5Z,8Z,11Z,14Z)) + Phosphatidylethanolamine(14:0/20:4(5Z,8Z,11Z,14Z)) <-> 1-Acyl-sn-glycero-3-phosphoethanolamine (n-C14:0) + Triacylglycerol (16:1(9Z)/20:4(5Z,8Z,11Z,14Z)/20:4(5Z,8Z,11Z,14Z))  (cytosol)

998. Phospholipid: diacylglycerol acyltransferase (16:1(9Z)/20:4(5Z,8Z,11Z,14Z)/16:1(9Z))
   1,2-Diacyl-sn-glycerol(16:1(9Z)/20:4(5Z,8Z,11Z,14Z)) + Phosphatidylethanolamine(14:0/16:1(9Z)) <-> 1-Acyl-sn-glycero-3-phosphoethanolamine (n-C14:0) + Triacylglycerol (16:1(9Z)/20:4(5Z,8Z,11Z,14Z)/16:1(9Z))  (cytosol)

999. Phospholipid: diacylglycerol acyltransferase (16:1(9Z)/20:4(5Z,8Z,11Z,14Z)/16:0)
   1,2-Diacyl-sn-glycerol(16:1(9Z)/20:4(5Z,8Z,11Z,14Z)) + Phosphatidylethanolamine(14:0/16:0) <-> 1-Acyl-sn-glycero-3-phosphoethanolamine (n-C14:0) + Triacylglycerol (16:1(9Z)/20:4(5Z,8Z,11Z,14Z)/16:0)  (cytosol)

1000. Phospholipid: diacylglycerol acyltransferase (16:1(9Z)/20:5(5Z,8Z,11Z,14Z,17Z)/20:4(5Z,8Z,11Z,14Z))
   1,2-Diacyl-sn-glycerol(16:1(9Z)/20:5(5Z,8Z,11Z,14Z,17Z)) + Phosphatidylethanolamine(14:0/20:4(5Z,8Z,11Z,14Z)) <-> 1-Acyl-sn-glycero-3-phosphoethanolamine (n-C14:0) + Triacylglycerol (16:1(9Z)/20:5(5Z,8Z,11Z,14Z,17Z)/20:4(5Z,8Z,11Z,14Z))  (cytosol)

Subsystem: Triacylglycerol biosynthesis